tRNA-uridine 2-thiolation and selenation (bacteria) in an organism or community that the file does not name
Subsystem of bin_084 (David-Lee86/min-com-choc), a genome-scale metabolic model of an organism or community that the file does not name. It holds 11 reactions and 3 genes.

reaction | equation | compartment | EC | gene rule | PMID
RXN0-2023 | a uridine34 in tRNA + a [tRNA-uridine 2-sulfurtransferase]-S-sulfanyl-L-cysteine + ATP + a reduced two electron carrier => a 2-thiouridine34 in tRNA + a [tRNA-uridine 2-sulfurtransferase]-L-cysteine + AMP + diphosphate + an oxidized electron carrier + H+ | cytosol | - | (bin_084_contig1_238886_239512_+) or (bin_084_contig1_239557_239964_+) | -
RXN-18710 | a 2-thiouridine34 in tRNA + GTP + a 5,10-methylenetetrahydrofolate + glycine + H2O + an oxidized electron carrier => a 5-carboxymethylaminomethyl-2-thiouridine34 in tRNA + GDP + phosphate + a 7,8-dihydrofolate + 2 H+ + a reduced two electron carrier | cytosol | - | - | -
RXN0-7081 | a 5-carboxymethylaminomethyl-2-thiouridine34 in tRNA + H2O + FAD + 2 H+ => a 5-(aminomethyl)-2-thiouridine34 in tRNA + glyoxylate + FADH2 | cytosol | - | - | -
RXN0-5144: tRNA (5-methylaminomethyl-2-thiouridylate)-methyltransferase | S-adenosyl-L-methionine + a 5-(aminomethyl)-2-thiouridine34 in tRNA => S-adenosyl-L-homocysteine + a 5-[(methylamino)methyl]-2-thiouridine34 in tRNA + H+ | cytosol | - | (bin_084_contig1_238886_239512_+) or (bin_084_contig1_239557_239964_+) | -
RXN-20755 | geranyl diphosphate + a 5-[(methylamino)methyl]-2-thiouridine34 in tRNA => a 5-methylaminomethyl-2-(S-geranyl)thiouridine34 in tRNA + diphosphate | cytosol | - | - | -
RXN-20756 | selenophosphate + a 5-methylaminomethyl-2-(S-geranyl)thiouridine34 in tRNA => a 5-methylaminomethyl-2-(Se-phospho)selenouridine34 in tRNA + (2E)-3,7-dimethylocta-2,6-diene-1-thiol | cytosol | - | - | -
RXN-20757 | a 5-methylaminomethyl-2-(Se-phospho)selenouridine34 in tRNA + H2O => a 5-methylaminomethyl-2-selenouridine34 in tRNA + phosphate | cytosol | - | - | -
RXN-22699 | a [TusE sulfur carrier protein]-S-sulfanylcysteine + a [tRNA-uridine 2-sulfurtransferase]-L-cysteine => a [tRNA-uridine 2-sulfurtransferase]-S-sulfanyl-L-cysteine + a [TusE sulfur carrier protein]-L-cysteine | cytosol | - | - | -
RXN-18708 | a [TusD sulfur-carrier protein]-S-sulfanyl-L-cysteine + a [TusE sulfur carrier protein]-L-cysteine => a [TusD]-L-cysteine + a [TusE sulfur carrier protein]-S-sulfanylcysteine | cytosol | - | - | -
RXN-18709: aldose 1-epimerase | a [TusA sulfur-carrier protein]-S-sulfanyl-L-cysteine + a [TusD]-L-cysteine => a [TusA]-L-cysteine + a [TusD sulfur-carrier protein]-S-sulfanyl-L-cysteine | cytosol | - | - | -
RXN-22700 | L-cysteine + a [TusA]-L-cysteine => L-alanine + a [TusA sulfur-carrier protein]-S-sulfanyl-L-cysteine | cytosol | - | bin_084_contig3_531527_532741_- | -